Gut microbiome atlas model msp_0554: Starch and sucrose metabolism
Organism: Anaerostipes hadrus 2 (metagenomic species pangenome msp_0554)
14 reactions.
The model file names no subsystems; reactions are grouped by the subsystem or pathway that their identifiers have in BiGG, VMH, KEGG or MetaCyc, so a group may be only a fragment of its pathway.

1. beta-D-Glucoside glucohydrolase (rxn00020), EC 3.2.1.21
   H2O + CELB => 2 beta-D-Glucose  (cytosol)

2. 1,4-beta-D-Glucan glucohydrolase (rxn00222), EC 3.2.1.74, 3.2.1.21
   H2O + CELB => 2 D-Glucose  (cytosol)

3. Amylomaltase (maltotriose) (rxn08126), EC 2.4.1.25
   Maltose + Amylotriose <=> D-Glucose + Maltotetraose  (cytosol)

4. Amylomaltase (maltotetraose) (rxn08127), EC 2.4.1.25
   Maltose + Maltotetraose <=> D-Glucose + Maltopentaose  (cytosol)

5. Amylomaltase (maltopentaose) (rxn08128), EC 2.4.1.25
   Maltose + Maltopentaose <=> D-Glucose + Maltohexaose  (cytosol)

6. beta-D-Glucose 1-phosphate 1,6-phosphomutase (rxn01967), EC 5.4.2.6
   beta-D-Glucose 1-phosphate <=> beta-D-Glucose 6-phosphate  (cytosol)

7. Protein-N(pai)-phosphohistidine:sugar N(pai)-phosphotransferase (rxn05899), EC 2.7.1.69
   H+ + Sucrose + Protein N-pros-phosphohistidine => 6-Phosphosucrose + Protein histidine  (cytosol)

8. Sucrose 6-phosphate fructohydrolase (rxn02760), EC 3.2.1.26
   H2O + 6-Phosphosucrose => D-glucose-6-phosphate + D-Fructose  (cytosol)

9. 1,4-alpha-D-Glucan:orthophosphate alpha-D-glucosyltransferase (rxn06096), EC 2.4.1.1
   Phosphate + H+ + Starch <=> Glucose-1-phosphate + Amylose  (cytosol)

10. ATP:alpha-D-glucose-1-phosphate adenyltransferase (rxn00695), EC 2.7.7.27
   ATP + Glucose-1-phosphate <=> PPi + ADPglucose  (cytosol)

11. Cyclomaltodextrin dextrin-hydrolase (decyclizing) (rxn06316), EC 3.2.1.54
   H2O + Cyclomaltodextrin => Maltodextrin  (cytosol)

12. D-Glucoside glucohydrolase (rxn06403), EC 3.2.1.21
   H2O + D-Glucoside => D-Glucose + ROH  (cytosol)

13. 1,4-alpha-D-Glucan maltohydrolase (rxn06097), EC 3.2.1.2
   Starch => 4 D-Glucose + Maltose  (cytosol)

14. alpha-D-Glucoside glucohydrolase (rxn00022), EC 3.2.1.20
   H2O + Maltose => 2 D-Glucose  (cytosol)